Pathway: Biosynthesis of nucleotide sugars - Paraburkholderia sp. 22B1P
KEGG pathway pazz01250
Organism: Paraburkholderia sp. 22B1P (Prokaryotes > Bacteria > Betaproteobacteria > Paraburkholderia)
Derived from the reference map by orthology, which does not show that the pathway is active here.
Only part of this genome's gene assignments is listed here.
Class: Pathway map

## UDP-MurNAc biosynthesis, Fru-6P => UDP-MurNAc (module M00995, complete in this genome)
1. D-Fructose 6-phosphate => D-Glucosamine 6-phosphate. L-Glutamine + D-Fructose 6-phosphate <=> L-Glutamate + D-Glucosamine 6-phosphate (R00768, EC 2.6.1.16). Catalysed by glutamine---fructose-6-phosphate transaminase (isomerizing): PBP221_03080, glmS (PBP221_15510), glmS (PBP221_30880).
2. D-Glucosamine 6-phosphate => alpha-D-Glucosamine 1-phosphate. alpha-D-Glucosamine 1-phosphate <=> D-Glucosamine 6-phosphate (R02060, EC 5.4.2.10). Catalysed by phosphoglucosamine mutase: glmM (PBP221_09470).
3. alpha-D-Glucosamine 1-phosphate => N-Acetyl-alpha-D-glucosamine 1-phosphate. Acetyl-CoA + alpha-D-Glucosamine 1-phosphate <=> CoA + N-Acetyl-alpha-D-glucosamine 1-phosphate (R05332, EC 2.3.1.157). Catalysed by bifunctional UDP-N-acetylglucosamine pyrophosphorylase / glucosamine-1-phosphate N-acetyltransferase: glmU (PBP221_30890).
4. N-Acetyl-alpha-D-glucosamine 1-phosphate => UDP-N-acetyl-alpha-D-glucosamine. UTP + N-Acetyl-alpha-D-glucosamine 1-phosphate <=> Diphosphate + UDP-N-acetyl-alpha-D-glucosamine (R00416, EC 2.7.7.23). Catalysed by bifunctional UDP-N-acetylglucosamine pyrophosphorylase / glucosamine-1-phosphate N-acetyltransferase: glmU.
5. UDP-N-acetyl-alpha-D-glucosamine => UDP-N-acetyl-3-(1-carboxyvinyl)-D-glucosamine. Phosphoenolpyruvate + UDP-N-acetyl-alpha-D-glucosamine <=> UDP-N-acetyl-3-(1-carboxyvinyl)-D-glucosamine + Orthophosphate (R00660, EC 2.5.1.7). Catalysed by UDP-N-acetylglucosamine 1-carboxyvinyltransferase: murA (PBP221_29480).
6. UDP-N-acetyl-3-(1-carboxyvinyl)-D-glucosamine => UDP-N-acetylmuramate. UDP-N-acetylmuramate + NAD+ <=> UDP-N-acetyl-3-(1-carboxyvinyl)-D-glucosamine + NADH + H+ (R03191, EC 1.3.1.98). Catalysed by UDP-N-acetylmuramate dehydrogenase: murB (PBP221_05530). Alternatively: UDP-N-acetylmuramate + NADP+ <=> UDP-N-acetyl-3-(1-carboxyvinyl)-D-glucosamine + NADPH + H+ (R03192, EC 1.3.1.98). Catalysed by UDP-N-acetylmuramate dehydrogenase: murB.

## ADP-LDmanHep biosynthesis, sedoheptulose-7P => ADP-LDmanHep (module M00064, complete in this genome)
1. Sedoheptulose 7-phosphate <=> D-glycero-beta-D-manno-Heptose 7-phosphate (R05645, EC 5.3.1.28). Catalysed by D-sedoheptulose 7-phosphate isomerase: PBP221_01270.
2. D-glycero-beta-D-manno-Heptose 7-phosphate => D-glycero-beta-D-manno-Heptose 1,7-bisphosphate. ATP + D-glycero-beta-D-manno-Heptose 7-phosphate <=> ADP + D-glycero-beta-D-manno-Heptose 1,7-bisphosphate (R05646, EC 2.7.1.167). Catalysed by D-glycero-beta-D-manno-heptose-7-phosphate kinase: rfaE1 (PBP221_08110).
3. D-glycero-beta-D-manno-Heptose 1,7-bisphosphate => D-glycero-beta-D-manno-Heptose 1-phosphate. D-glycero-beta-D-manno-Heptose 1,7-bisphosphate + H2O <=> D-glycero-beta-D-manno-Heptose 1-phosphate + Orthophosphate (R05647, EC 3.1.3.82). Catalysed by D-glycero-D-manno-heptose 1,7-bisphosphate phosphatase: gmhB (PBP221_04210).
4. D-glycero-beta-D-manno-Heptose 1-phosphate => ADP-D-glycero-beta-D-manno-heptose. ATP + D-glycero-beta-D-manno-Heptose 1-phosphate <=> Diphosphate + ADP-D-glycero-beta-D-manno-heptose (R05644, EC 2.7.7.70). Catalysed by D-glycero-beta-D-manno-heptose 1-phosphate adenylyltransferase: rfaE2 (PBP221_02360).
5. ADP-D-glycero-beta-D-manno-heptose <=> ADP-L-glycero-beta-D-manno-heptose (R05176, EC 5.1.3.20). Catalysed by ADP-L-glycero-D-manno-heptose 6-epimerase: rfaD (PBP221_08120).

## CMP-KDO biosynthesis, ribulose-5P => CMP-KDO (module M00063, complete in this genome)
1. D-Ribulose 5-phosphate => D-Arabinose 5-phosphate. D-Arabinose 5-phosphate <=> D-Ribulose 5-phosphate (R01530, EC 5.3.1.13). Catalysed by arabinose-5-phosphate isomerase: PBP221_03450, PBP221_84650.
2. D-Arabinose 5-phosphate => 3-Deoxy-D-manno-octulosonate 8-phosphate. 3-Deoxy-D-manno-octulosonate 8-phosphate + Orthophosphate <=> Phosphoenolpyruvate + D-Arabinose 5-phosphate + H2O (R03254, EC 2.5.1.55). Catalysed by 2-dehydro-3-deoxyphosphooctonate aldolase (KDO 8-P synthase): kdsA (PBP221_11620), kdsA (PBP221_84680).
3. 3-Deoxy-D-manno-octulosonate 8-phosphate => 3-Deoxy-D-manno-octulosonate. 3-Deoxy-D-manno-octulosonate 8-phosphate + H2O <=> 3-Deoxy-D-manno-octulosonate + Orthophosphate (R03350, EC 3.1.3.45). Catalysed by 3-deoxy-D-manno-octulosonate 8-phosphate phosphatase (KDO 8-P phosphatase): PBP221_03440, PBP221_84670.
4. 3-Deoxy-D-manno-octulosonate => CMP-3-deoxy-D-manno-octulosonate. CTP + 3-Deoxy-D-manno-octulosonate <=> Diphosphate + CMP-3-deoxy-D-manno-octulosonate (R03351, EC 2.7.7.38). Catalysed by 3-deoxy-manno-octulosonate cytidylyltransferase (CMP-KDO synthetase): kdsB (PBP221_05630), kdsB (PBP221_84660).

## UDP-Glc biosynthesis, Glc => UDP-Glc (module M00549, complete in this genome)
1. alpha-D-Glucose => alpha-D-Glucose 6-phosphate. ATP + alpha-D-Glucose <=> ADP + alpha-D-Glucose 6-phosphate (R01786, EC 2.7.1.2). Catalysed by glucokinase: PBP221_06770. Alternatively: Polyphosphate + alpha-D-Glucose <=> Polyphosphate + alpha-D-Glucose 6-phosphate (R02189, EC 2.7.1.63). Catalysed by polyphosphate glucokinase: PBP221_25690.
2. alpha-D-Glucose 6-phosphate => D-Glucose 1-phosphate. D-Glucose 1-phosphate <=> alpha-D-Glucose 6-phosphate (R00959, EC 5.4.2.2). Catalysed by phosphomannomutase / phosphoglucomutase: PBP221_24850.
3. D-Glucose 1-phosphate => UDP-glucose. UTP + D-Glucose 1-phosphate <=> Diphosphate + UDP-glucose (R00289, EC 2.7.7.9). Catalysed by UTP--glucose-1-phosphate uridylyltransferase: galU (PBP221_10050), galU (PBP221_16210), galU (PBP221_26560), PBP221_84910.

## dTDP-L-Rha biosynthesis, Glc-1P => dTDP-L-Rha (module M00793, complete in this genome)
1. D-Glucose 1-phosphate => dTDP-glucose. dTTP + D-Glucose 1-phosphate <=> Diphosphate + dTDP-glucose (R02328, EC 2.7.7.24). Catalysed by glucose-1-phosphate thymidylyltransferase: rfbA (PBP221_25260), rfbA (PBP221_61980), rfbA (PBP221_84780).
2. dTDP-glucose => dTDP-4-oxo-6-deoxy-D-glucose. dTDP-glucose <=> dTDP-4-oxo-6-deoxy-D-glucose + H2O (R06513, EC 4.2.1.46). Catalysed by dTDP-glucose 4,6-dehydratase: rfbB (PBP221_25270), rfbB (PBP221_61990), rfbB (PBP221_84810).
3. dTDP-4-oxo-6-deoxy-D-glucose <=> dTDP-4-dehydro-beta-L-rhamnose (R06514, EC 5.1.3.13). Catalysed by dTDP-4-dehydrorhamnose 3,5-epimerase: PBP221_25120, rfbC (PBP221_25250), rfbC (PBP221_84790).
4. dTDP-4-dehydro-beta-L-rhamnose => dTDP-L-rhamnose. dTDP-L-rhamnose + NADP+ <=> dTDP-4-dehydro-beta-L-rhamnose + NADPH + H+ (R02777, EC 1.1.1.133). Catalysed by dTDP-4-dehydrorhamnose reductase: PBP221_21990, rfbD (PBP221_25240), rfbD (PBP221_84800).

## UDP-MurNAc biosynthesis, anhMurNAc => UDP-MurNAc (module M00996, complete in this genome)
1. 1,6-Anhydro-N-acetyl-beta-muramate => N-Acetylmuramic acid 6-phosphate. ATP + 1,6-Anhydro-N-acetyl-beta-muramate + H2O <=> ADP + N-Acetylmuramic acid 6-phosphate (R12755, EC 2.7.1.170). Catalysed by anhydro-N-acetylmuramic acid kinase: PBP221_27440.
2. N-Acetylmuramic acid 6-phosphate => N-Acetylmuramate. N-Acetylmuramic acid 6-phosphate + H2O <=> N-Acetylmuramate + Orthophosphate (R11785, EC 3.1.3.105). Catalysed by N-acetyl-D-muramate 6-phosphate phosphatase: PBP221_07940.
3. N-Acetylmuramate => N-Acetylmuramic acid alpha-1-phosphate. N-Acetylmuramate + ATP <=> N-Acetylmuramic acid alpha-1-phosphate + ADP (R11024, EC 2.7.1.221). Catalysed by N-acetylmuramate 1-kinase: PBP221_04110.
4. N-Acetylmuramic acid alpha-1-phosphate => UDP-N-acetylmuramate. N-Acetylmuramic acid alpha-1-phosphate + UTP <=> UDP-N-acetylmuramate + Diphosphate (R11025, EC 2.7.7.99). Catalysed by N-acetyl-alpha-D-muramate 1-phosphate uridylyltransferase: PBP221_04100.

## GDP-Man biosynthesis, Fru-6P => GDP-Man (module M01000, complete in this genome)
1. D-Fructose 6-phosphate <=> D-Mannose 6-phosphate. D-Mannose 6-phosphate <=> D-Fructose 6-phosphate (R00772, EC 5.3.1.8). Catalysed by mannose-1-phosphate guanylyltransferase / mannose-6-phosphate isomerase: PBP221_16420, PBP221_24960, PBP221_26510, PBP221_38250.
2. D-Mannose 6-phosphate <=> D-Mannose 1-phosphate (R01818, EC 5.4.2.8). Catalysed by phosphomannomutase / phosphoglucomutase: PBP221_24850.
3. D-Mannose 1-phosphate => GDP-mannose. GTP + D-Mannose 1-phosphate <=> Diphosphate + GDP-mannose (R00885, EC 2.7.7.13). Catalysed by mannose-1-phosphate guanylyltransferase / mannose-6-phosphate isomerase: PBP221_16420, PBP221_24960, PBP221_26510, PBP221_38250.

## GDP-6-deoxy-Tal biosynthesis, GDP-Man => GDP-6-deoxy-Tal (module M01019, complete in this genome)
1. GDP-mannose => GDP-4-dehydro-6-deoxy-D-mannose. GDP-mannose <=> GDP-4-dehydro-6-deoxy-D-mannose + H2O (R00888, EC 4.2.1.47). Catalysed by GDPmannose 4,6-dehydratase: gmd (PBP221_16290), gmd (PBP221_26470), gmd (PBP221_61890).
2. GDP-4-dehydro-6-deoxy-D-mannose => GDP-6-deoxy-D-talose. GDP-6-deoxy-D-talose + NAD+ <=> GDP-4-dehydro-6-deoxy-D-mannose + NADH + H+ (R03396, EC 1.1.1.135). Catalysed by GDP-6-deoxy-D-talose 4-dehydrogenase: PBP221_25280. Alternatively: GDP-6-deoxy-D-talose + NADP+ <=> GDP-4-dehydro-6-deoxy-D-mannose + NADPH + H+ (R03398, EC 1.1.1.135). Catalysed by GDP-6-deoxy-D-talose 4-dehydrogenase: PBP221_25280.

## CDP-Abe biosynthesis, Glc-1P => CDP-Abe (module M01030, partly present)
1. D-Glucose 1-phosphate => CDP-glucose. CTP + D-Glucose 1-phosphate <=> Diphosphate + CDP-glucose (R00956, EC 2.7.7.33). Catalysed by glucose-1-phosphate cytidylyltransferase: rfbF (PBP221_25100).
2. CDP-glucose => CDP-4-dehydro-6-deoxy-D-glucose. CDP-glucose <=> CDP-4-dehydro-6-deoxy-D-glucose + H2O (R02426, EC 4.2.1.45). Catalysed by CDP-glucose 4,6-dehydratase: rfbG (PBP221_25110).
3. CDP-4-dehydro-6-deoxy-D-glucose => CDP-4-dehydro-3,6-dideoxy-D-glucose. CDP-4-dehydro-3,6-dideoxy-D-glucose + NAD+ + H2O <=> CDP-4-dehydro-6-deoxy-D-glucose + NADH + H+ (R03391, EC 1.17.1.1). Catalysed by CDP-4-dehydro-6-deoxyglucose reductase, E3: PBP221_06410. Alternatively: CDP-4-dehydro-3,6-dideoxy-D-glucose + NADP+ + H2O <=> CDP-4-dehydro-6-deoxy-D-glucose + NADPH + H+ (R03392, EC 1.17.1.1). Catalysed by CDP-4-dehydro-6-deoxyglucose reductase, E3: PBP221_06410.
4. CDP-4-dehydro-3,6-dideoxy-D-glucose => CDP-abequose. Reaction R08711.

## GDP-DDmanHep biosynthesis, sedoheptulose-7P => GDP-DDmanHep (module M01028, partly present)
1. Sedoheptulose 7-phosphate <=> D-glycero-alpha-D-manno-Heptose 7-phosphate (R09769, EC 5.3.1.28). Catalysed by D-sedoheptulose 7-phosphate isomerase: PBP221_01270.
2. D-glycero-alpha-D-manno-Heptose 7-phosphate => D-glycero-alpha-D-manno-Heptose 1,7-bisphosphate. Reaction R09770.
3. D-glycero-alpha-D-manno-Heptose 1,7-bisphosphate => D-glycero-alpha-D-manno-Heptose 1-phosphate. D-glycero-alpha-D-manno-Heptose 1,7-bisphosphate + H2O <=> D-glycero-alpha-D-manno-Heptose 1-phosphate + Orthophosphate (R09771, EC 3.1.3.83). Catalysed by D-glycero-D-manno-heptose 1,7-bisphosphate phosphatase: gmhB.
4. D-glycero-alpha-D-manno-Heptose 1-phosphate => GDP-D-glycero-alpha-D-manno-heptose. Reaction R09772.

## UDP-Xyl/L-Ara biosynthesis, UDP-Glc => UDP-Xyl => UDP-L-Ala (module M00997, partly present)
1. UDP-glucose => UDP-glucuronate. UDP-glucose + H2O + 2 NAD+ <=> UDP-glucuronate + 2 NADH + 2 H+ (R00286, EC 1.1.1.22). Catalysed by UDPglucose 6-dehydrogenase: PBP221_08100, PBP221_16400.
2. UDP-glucuronate => UDP-D-xylose. UDP-glucuronate <=> UDP-D-xylose + CO2 (R01384, EC 4.1.1.35). Catalysed by UDP-glucuronate decarboxylase: PBP221_31970.
3. UDP-D-xylose <=> UDP-L-arabinose. Reaction R01473.

## Further reactions
  GDP-4-dehydro-6-deoxy-D-mannose => GDP-L-fucose. GDP-L-fucose + NADP+ <=> GDP-4-dehydro-6-deoxy-D-mannose + NADPH + H+ (R05692, EC 1.1.1.271). Catalysed by GDP-L-fucose synthase: PBP221_26460.
  UDP-glucose <=> UDP-alpha-D-galactose (R00291, EC 5.1.3.2). Catalysed by UDP-glucose 4-epimerase: galE (PBP221_24950), PBP221_61370.
  D-Glucose 1-phosphate => ADP-glucose. ATP + D-Glucose 1-phosphate <=> Diphosphate + ADP-glucose (R00948, EC 2.7.7.27). Catalysed by glucose-1-phosphate adenylyltransferase: glgC (PBP221_20870).
  dTDP-6-deoxy-beta-L-talose <=> dTDP-L-rhamnose (R10279, EC 5.1.3.25). Catalysed by dTDP-L-rhamnose 4-epimerase: PBP221_84820.
  alpha-D-Glucose 6-phosphate <=> D-Fructose 6-phosphate (R13199, EC 5.3.1.9). Catalysed by glucose-6-phosphate isomerase: pgi (PBP221_16810).
  N-Acetyl-D-glucosamine => N-Acetyl-alpha-D-glucosamine 1-phosphate. N-Acetyl-D-glucosamine + ATP <=> N-Acetyl-alpha-D-glucosamine 1-phosphate + ADP (R08968, EC 2.7.1.162, 2.7.1.-). Catalysed by N-acetylmuramate 1-kinase: PBP221_04110.
  D-Fructose => D-Fructose 6-phosphate. ATP + D-Fructose <=> ADP + D-Fructose 6-phosphate (R00760, EC 2.7.1.4). Catalysed by fructokinase: PBP221_01820, PBP221_85650.

## Modules complete in this genome
  CMP-KDO biosynthesis, ribulose-5P => CMP-KDO (M00063)
  ADP-LDmanHep biosynthesis, sedoheptulose-7P => ADP-LDmanHep (M00064)
  UDP-Glc biosynthesis, Glc => UDP-Glc (M00549)
  dTDP-L-Rha biosynthesis, Glc-1P => dTDP-L-Rha (M00793)
  UDP-GlcNAc biosynthesis, prokaryotes, Fru-6P => UDP-GlcNAc (M00909)
  UDP-MurNAc biosynthesis, Fru-6P => UDP-MurNAc (M00995)
  GDP-L-Fuc biosynthesis, GDP-Man => GDP-L-Fuc (M01016)
  UDP-MurNAc biosynthesis, anhMurNAc => UDP-MurNAc (M00996)
  GDP-Man biosynthesis, Fru-6P => GDP-Man (M01000)
  GDP-6-deoxy-Tal biosynthesis, GDP-Man => GDP-6-deoxy-Tal (M01019)
